Lactobacillus plantarum strain T10 (Tjmoutinho/Lactobacillus): Glutathione metabolism
Organism: Lactiplantibacillus plantarum
5 reactions and 5 genes.
The model file names no subsystems; reactions are grouped by the subsystem or pathway that their identifiers have in BiGG, VMH, KEGG or MetaCyc, so a group may be only a fragment of its pathway.

1. L-cysteinylglycine dipeptidase (rxn00650_c), EC 3.4.11.1, 3.4.11.2, 3.4.11.23
   H2O + Cys-Gly <-> Glycine + L-Cysteine  (cytosol)
   Genes: 1590_._327_._peg_._1067 or 1590_._327_._peg_._296

2. gamma-L-Glutamyl-L-cysteine:glycine ligase (ADP-forming) (rxn00351_c), EC 6.3.2.3
   ATP + Glycine + gamma-Glutamylcysteine -> ADP + Phosphate + GSH + H+  (cytosol)
   Genes: 1590_._327_._peg_._1660

3. Glutathione:hydrogen-peroxide oxidoreductase (rxn00205_c), EC 1.11.1.9
   H2O2 + 2 GSH -> 2 H2O + Oxidized glutathione  (cytosol)
   Genes: 1590_._327_._peg_._2699 or 1590_._327_._peg_._2699

4. Thiosulfate:thiol sulfurtransferase (rxn06060_c), EC 2.8.1.3
   2 GSH + H2S2O3 <-> H+ + Sulfite + Oxidized glutathione + H2S  (cytosol)
   Genes: 1590_._327_._peg_._1471

5. L-Glutamate:L-cysteine gamma-ligase (ADP-forming) (rxn00646_c), EC 6.3.2.2
   ATP + L-Glutamate + L-Cysteine -> ADP + Phosphate + H+ + gamma-Glutamylcysteine  (cytosol)
   Genes: 1590_._327_._peg_._1660

Genes: 1590_._327_._peg_._1660, 1590_._327_._peg_._1067, 1590_._327_._peg_._296, 1590_._327_._peg_._2699, 1590_._327_._peg_._1471